Biosynthesis of secondary metabolites - Idiomarina piscisalsi (part 1 of 2)
KEGG pathway ipi01110
Organism: Idiomarina piscisalsi (Prokaryotes > Bacteria > other Gammaproteobacteria > Idiomarina)
Projected from a reference pathway through KEGG orthologs, so not all of it need apply to this organism.
Class: Pathway map

## Heme biosynthesis, plants and bacteria, glutamate => heme (module M00121, complete in this genome)
1. L-Glutamate <=> L-Glutamyl-tRNA(Glu). tRNA(Glu) + L-Glutamate + ATP <=> L-Glutamyl-tRNA(Glu) + Diphosphate + AMP (R05578, EC 6.1.1.17). Catalysed by glutamyl-tRNA synthetase: CEW91_04180.
2. L-Glutamyl-tRNA(Glu) <=> (S)-4-Amino-5-oxopentanoate. L-Glutamyl-tRNA(Glu) + NADPH + H+ <=> (S)-4-Amino-5-oxopentanoate + tRNA(Glu) + NADP+ (R04109, EC 1.2.1.70). Catalysed by glutamyl-tRNA reductase: CEW91_07970.
3. (S)-4-Amino-5-oxopentanoate <=> 5-Aminolevulinate. 5-Aminolevulinate <=> (S)-4-Amino-5-oxopentanoate (R02272, EC 5.4.3.8). Catalysed by glutamate-1-semialdehyde 2,1-aminomutase: hemL (CEW91_01900), hemL (CEW91_01990).
4. 5-Aminolevulinate <=> Porphobilinogen. 2 5-Aminolevulinate <=> Porphobilinogen + 2 H2O (R00036, EC 4.2.1.24). Catalysed by porphobilinogen synthase: CEW91_01255.
5. Porphobilinogen <=> Hydroxymethylbilane. 4 Porphobilinogen + H2O <=> Hydroxymethylbilane + 4 Ammonia (R00084, EC 2.5.1.61). Catalysed by hydroxymethylbilane synthase: CEW91_00325.
6. Hydroxymethylbilane <=> Uroporphyrinogen III. Hydroxymethylbilane <=> Uroporphyrinogen III + H2O (R03165, EC 4.2.1.75). Catalysed by uroporphyrinogen III methyltransferase / synthase: CEW91_00320.
7. Uroporphyrinogen III <=> Coproporphyrinogen III. Uroporphyrinogen III <=> Coproporphyrinogen III + 4 CO2 (R03197, EC 4.1.1.37). Catalysed by uroporphyrinogen decarboxylase: CEW91_01545.
8. Coproporphyrinogen III <=> Protoporphyrinogen IX. Coproporphyrinogen III + Oxygen <=> Protoporphyrinogen IX + 2 CO2 + 2 H2O (R03220, EC 1.3.3.3). Catalysed by coproporphyrinogen III oxidase: CEW91_12165. Alternatively: Coproporphyrinogen III + 2 S-Adenosyl-L-methionine <=> Protoporphyrinogen IX + 2 CO2 + 2 L-Methionine + 2 5'-Deoxyadenosine (R06895, EC 1.3.98.3). Catalysed by oxygen-independent coproporphyrinogen III oxidase: hemN (CEW91_11575).
9. Protoporphyrinogen IX => Protoporphyrin. Protoporphyrinogen IX + 3 Acceptor <=> Protoporphyrin + 3 Reduced acceptor (R12605, EC 1.3.99.-). Catalysed by protoporphyrinogen IX oxidase: CEW91_01910, CEW91_02000.
10. Protoporphyrin <=> Heme. Protoporphyrin + Fe2+ <=> Heme + 2 H+ (R00310, EC 4.98.1.1). Catalysed by protoporphyrin/coproporphyrin ferrochelatase: CEW91_01365.

## Riboflavin biosynthesis, plants and bacteria, GTP => riboflavin/FMN/FAD (module M00125, complete in this genome)
1. GTP <=> 2,5-Diamino-6-(5-phospho-D-ribosylamino)pyrimidin-4(3H)-one. GTP + 4 H2O <=> Formate + 2,5-Diamino-6-(5-phospho-D-ribosylamino)pyrimidin-4(3H)-one + 2 Orthophosphate (R00425, EC 3.5.4.25). Catalysed by 3,4-dihydroxy 2-butanone 4-phosphate synthase / GTP cyclohydrolase II: ribB (CEW91_03770).
2. 2,5-Diamino-6-(5-phospho-D-ribosylamino)pyrimidin-4(3H)-one <=> 5-Amino-6-(5'-phosphoribosylamino)uracil. 2,5-Diamino-6-(5-phospho-D-ribosylamino)pyrimidin-4(3H)-one + H2O <=> 5-Amino-6-(5'-phosphoribosylamino)uracil + Ammonia (R03459, EC 3.5.4.26). Catalysed by diaminohydroxyphosphoribosylaminopyrimidine deaminase / 5-amino-6-(5-phosphoribosylamino)uracil reductase: ribD (CEW91_03765).
3. 5-Amino-6-(5'-phosphoribosylamino)uracil <=> 5-Amino-6-(5'-phospho-D-ribitylamino)uracil. 5-Amino-6-(5'-phospho-D-ribitylamino)uracil + NADP+ <=> 5-Amino-6-(5'-phosphoribosylamino)uracil + NADPH + H+ (R03458, EC 1.1.1.193). Catalysed by diaminohydroxyphosphoribosylaminopyrimidine deaminase / 5-amino-6-(5-phosphoribosylamino)uracil reductase: ribD.
4. 5-Amino-6-(5'-phospho-D-ribitylamino)uracil <=> 5-Amino-6-(1-D-ribitylamino)uracil. 5-Amino-6-(5'-phospho-D-ribitylamino)uracil + H2O <=> 5-Amino-6-(1-D-ribitylamino)uracil + Orthophosphate (R07280, EC 3.1.3.104). Catalysed by FMN hydrolase / 5-amino-6-(5-phospho-D-ribitylamino)uracil phosphatase: CEW91_00350.
5. New starting compound: D-Ribulose 5-phosphate <=> L-3,4-Dihydroxybutan-2-one 4-phosphate. D-Ribulose 5-phosphate <=> L-3,4-Dihydroxybutan-2-one 4-phosphate + Formate (R07281, EC 4.1.99.12). Catalysed by 3,4-dihydroxy 2-butanone 4-phosphate synthase / GTP cyclohydrolase II: ribB.
6. 5-Amino-6-(1-D-ribitylamino)uracil + L-3,4-Dihydroxybutan-2-one 4-phosphate <=> 6,7-Dimethyl-8-(D-ribityl)lumazine. 5-Amino-6-(1-D-ribitylamino)uracil + L-3,4-Dihydroxybutan-2-one 4-phosphate <=> 6,7-Dimethyl-8-(D-ribityl)lumazine + 2 H2O + Orthophosphate (R04457, EC 2.5.1.78). Catalysed by 6,7-dimethyl-8-ribityllumazine synthase: CEW91_02445.
7. 6,7-Dimethyl-8-(D-ribityl)lumazine <=> Riboflavin. 2 6,7-Dimethyl-8-(D-ribityl)lumazine <=> Riboflavin + 5-Amino-6-(1-D-ribitylamino)uracil (R00066, EC 2.5.1.9). Catalysed by riboflavin synthase: CEW91_05710.
8. Riboflavin <=> FMN. ATP + Riboflavin <=> ADP + FMN (R00549, EC 2.7.1.26). Catalysed by riboflavin kinase / FMN adenylyltransferase: ribF (CEW91_09050).
9. FMN <=> FAD. ATP + FMN <=> Diphosphate + FAD (R00161, EC 2.7.7.2). Catalysed by riboflavin kinase / FMN adenylyltransferase: ribF.

## Ubiquinone biosynthesis, prokaryotes, chorismate (+ polyprenyl-PP) => ubiquinol (module M00117, complete in this genome)
1. Chorismate <=> 4-Hydroxybenzoate. 4-Hydroxybenzoate + Pyruvate <=> Chorismate (R01302, EC 4.1.3.40). Catalysed by chorismate lyase: CEW91_11240.
2. 4-Hydroxybenzoate + all-trans-Polyprenyl diphosphate <=> 4-Hydroxy-3-polyprenylbenzoate. all-trans-Polyprenyl diphosphate + 4-Hydroxybenzoate <=> 4-Hydroxy-3-polyprenylbenzoate + Diphosphate (R05000, EC 2.5.1.39). Catalysed by 4-hydroxybenzoate polyprenyltransferase: CEW91_11245.
3. 4-Hydroxy-3-polyprenylbenzoate <=> 2-Polyprenylphenol. 2-Polyprenylphenol + CO2 <=> 4-Hydroxy-3-polyprenylbenzoate (R04985, EC 4.1.1.98). Catalysed by 4-hydroxy-3-polyprenylbenzoate decarboxylase: CEW91_01280; flavin prenyltransferase: CEW91_01825.
4. 2-Polyprenylphenol <=> 2-Polyprenyl-6-hydroxyphenol. 2-Polyprenylphenol + NADPH + H+ + Oxygen <=> 2-Polyprenyl-6-hydroxyphenol + NADP+ + H2O (R08768, EC 1.14.13.240). Catalysed by 2-polyprenylphenol 6-hydroxylase: CEW91_02675.
5. 2-Polyprenyl-6-hydroxyphenol <=> 2-Polyprenyl-6-methoxyphenol. 2-Polyprenyl-6-hydroxyphenol + S-Adenosyl-L-methionine <=> 2-Polyprenyl-6-methoxyphenol + S-Adenosyl-L-homocysteine (R08769, EC 2.1.1.222). Catalysed by 2-polyprenyl-6-hydroxyphenyl methylase / 3-demethylubiquinone-9 3-methyltransferase: CEW91_05915.
6. 2-Polyprenyl-6-methoxyphenol <=> 2-Methoxy-6-all-trans-polyprenyl-1,4-benzoquinol. 2-Polyprenyl-6-methoxyphenol + Oxygen <=> 2-Methoxy-6-all-trans-polyprenyl-1,4-benzoquinol + H2O (R12658, EC 1.14.13.-). Catalysed by 2-octaprenyl-6-methoxyphenol hydroxylase: ubiH (CEW91_02670).
7. 2-Methoxy-6-all-trans-polyprenyl-1,4-benzoquinol <=> 5-Methoxy-2-methyl-3-(all-trans-polyprenyl)benzene-1,4-diol. S-Adenosyl-L-methionine + 2-Methoxy-6-all-trans-polyprenyl-1,4-benzoquinol <=> S-Adenosyl-L-homocysteine + 5-Methoxy-2-methyl-3-(all-trans-polyprenyl)benzene-1,4-diol (R09737, EC 2.1.1.201). Catalysed by demethylmenaquinone methyltransferase / 2-methoxy-6-polyprenyl-1,4-benzoquinol methylase: CEW91_01215.
8. 5-Methoxy-2-methyl-3-(all-trans-polyprenyl)benzene-1,4-diol <=> 3-Demethylubiquinol. 5-Methoxy-2-methyl-3-(all-trans-polyprenyl)benzene-1,4-diol + Reduced acceptor + Oxygen <=> 3-Demethylubiquinol + Acceptor + H2O (R12067, EC 1.14.99.60). Catalysed by 3-demethoxyubiquinol 3-hydroxylase: CEW91_08060.
9. 3-Demethylubiquinol <=> Ubiquinol. S-Adenosyl-L-methionine + 3-Demethylubiquinol <=> S-Adenosyl-L-homocysteine + Ubiquinol (R12657, EC 2.1.1.64). Catalysed by 2-polyprenyl-6-hydroxyphenyl methylase / 3-demethylubiquinone-9 3-methyltransferase: CEW91_05915.

## Shikimate pathway, phosphoenolpyruvate + erythrose-4P => chorismate (module M00022, complete in this genome)
1. Phosphoenolpyruvate + D-Erythrose 4-phosphate <=> 2-Dehydro-3-deoxy-D-arabino-heptonate 7-phosphate. Phosphoenolpyruvate + D-Erythrose 4-phosphate + H2O <=> 2-Dehydro-3-deoxy-D-arabino-heptonate 7-phosphate + Orthophosphate (R01826, EC 2.5.1.54). Catalysed by 3-deoxy-7-phosphoheptulonate synthase: CEW91_06125.
2. 2-Dehydro-3-deoxy-D-arabino-heptonate 7-phosphate <=> 3-Dehydroquinate. 2-Dehydro-3-deoxy-D-arabino-heptonate 7-phosphate <=> 3-Dehydroquinate + Orthophosphate (R03083, EC 4.2.3.4). Catalysed by 3-dehydroquinate synthase: CEW91_00700.
3. 3-Dehydroquinate <=> 3-Dehydroshikimate. 3-Dehydroquinate <=> 3-Dehydroshikimate + H2O (R03084, EC 4.2.1.10). Catalysed by 3-dehydroquinate dehydratase II: aroQ (CEW91_01685).
4. 3-Dehydroshikimate <=> Shikimate. Shikimate + NADP+ <=> 3-Dehydroshikimate + NADPH + H+ (R02413, EC 1.1.1.25). Catalysed by shikimate dehydrogenase: CEW91_12160.
5. Shikimate <=> Shikimate 3-phosphate. ATP + Shikimate <=> ADP + Shikimate 3-phosphate (R02412, EC 2.7.1.71). Catalysed by shikimate kinase: CEW91_00705.
6. Shikimate 3-phosphate <=> 5-O-(1-Carboxyvinyl)-3-phosphoshikimate. Phosphoenolpyruvate + Shikimate 3-phosphate <=> Orthophosphate + 5-O-(1-Carboxyvinyl)-3-phosphoshikimate (R03460, EC 2.5.1.19). Catalysed by 3-phosphoshikimate 1-carboxyvinyltransferase: aroA (CEW91_05935).
7. 5-O-(1-Carboxyvinyl)-3-phosphoshikimate <=> Chorismate. 5-O-(1-Carboxyvinyl)-3-phosphoshikimate <=> Chorismate + Orthophosphate (R01714, EC 4.2.3.5). Catalysed by chorismate synthase: CEW91_07815.

## Tryptophan biosynthesis, chorismate => tryptophan (module M00023, complete in this genome)
1. Chorismate <=> Anthranilate. Chorismate + Ammonia <=> Anthranilate + Pyruvate + H2O (R00985, EC 4.1.3.27). Catalysed by anthranilate synthase component I: CEW91_04290; anthranilate synthase component II: CEW91_04285. Alternatively: Chorismate + L-Glutamine <=> Anthranilate + Pyruvate + L-Glutamate (R00986, EC 4.1.3.27). Catalysed by anthranilate synthase component I: CEW91_04290; anthranilate synthase component II: CEW91_04285.
2. Anthranilate <=> N-(5-Phospho-D-ribosyl)anthranilate. N-(5-Phospho-D-ribosyl)anthranilate + Diphosphate <=> Anthranilate + 5-Phospho-alpha-D-ribose 1-diphosphate (R01073, EC 2.4.2.18). Catalysed by anthranilate phosphoribosyltransferase: trpD (CEW91_04280).
3. N-(5-Phospho-D-ribosyl)anthranilate <=> 1-(2-Carboxyphenylamino)-1-deoxy-D-ribulose 5-phosphate (R03509, EC 5.3.1.24). Catalysed by indole-3-glycerol phosphate synthase / phosphoribosylanthranilate isomerase: CEW91_04275.
4. 1-(2-Carboxyphenylamino)-1-deoxy-D-ribulose 5-phosphate <=> Indoleglycerol phosphate. 1-(2-Carboxyphenylamino)-1-deoxy-D-ribulose 5-phosphate <=> Indoleglycerol phosphate + CO2 + H2O (R03508, EC 4.1.1.48). Catalysed by indole-3-glycerol phosphate synthase / phosphoribosylanthranilate isomerase: CEW91_04275.
5. Indoleglycerol phosphate <=> L-Tryptophan. L-Serine + Indoleglycerol phosphate <=> L-Tryptophan + D-Glyceraldehyde 3-phosphate + H2O (R02722, EC 4.2.1.20). Catalysed by tryptophan synthase alpha chain: CEW91_04265; tryptophan synthase beta chain: trpB (CEW91_04270).

## Glyoxylate cycle (module M00012, complete in this genome)
1. Acetyl-CoA + Oxaloacetate <=> Citrate. Citrate + CoA <=> Acetyl-CoA + H2O + Oxaloacetate (R00351, EC 2.3.3.1, 2.3.3.5). Catalysed by citrate synthase: gltA (CEW91_05180); 2-methylcitrate synthase: CEW91_05630.
2. Citrate <=> cis-Aconitate. Citrate <=> cis-Aconitate + H2O (R01325, EC 4.2.1.3). Catalysed by aconitate hydratase 2 / 2-methylisocitrate dehydratase: acnB (CEW91_10255); aconitate hydratase A / 2-methylisocitrate dehydratase: acnA (CEW91_05060).
3. cis-Aconitate <=> Isocitrate. Isocitrate <=> cis-Aconitate + H2O (R01900, EC 4.2.1.3). Catalysed by aconitate hydratase 2 / 2-methylisocitrate dehydratase: acnB; aconitate hydratase A / 2-methylisocitrate dehydratase: acnA.
4. Isocitrate <=> Glyoxylate. Isocitrate <=> Succinate + Glyoxylate (R00479, EC 4.1.3.1). Catalysed by isocitrate/methylisocitrate lyase: CEW91_09655.
5. Acetyl-CoA + Glyoxylate <=> (S)-Malate. (S)-Malate + CoA <=> Acetyl-CoA + H2O + Glyoxylate (R00472, EC 2.3.3.9). Catalysed by malate synthase: CEW91_09650.
6. (S)-Malate <=> Oxaloacetate. (S)-Malate + NAD+ <=> Oxaloacetate + NADH + H+ (R00342, EC 1.1.1.37). Catalysed by malate dehydrogenase: CEW91_10235.

## Cysteine biosynthesis, serine => cysteine (module M00021, complete in this genome)
1. L-Serine <=> O-Acetyl-L-serine. L-Serine + Acetyl-CoA <=> O-Acetyl-L-serine + CoA (R00586, EC 2.3.1.30). Catalysed by serine O-acetyltransferase: cysE (CEW91_12110).
2. O-Acetyl-L-serine + Hydrogen sulfide <=> L-Cysteine. O-Acetyl-L-serine + Hydrogen sulfide <=> L-Cysteine + Acetate (R00897, EC 2.5.1.47). Catalysed by cysteine synthase: CEW91_02340.

## Histidine biosynthesis, PRPP => histidine (module M00026, partly present)
1. 5-Phospho-alpha-D-ribose 1-diphosphate <=> 1-(5-Phospho-D-ribosyl)-ATP. 1-(5-Phospho-D-ribosyl)-ATP + Diphosphate <=> ATP + 5-Phospho-alpha-D-ribose 1-diphosphate (R01071, EC 2.4.2.17). Catalysed by ATP phosphoribosyltransferase: CEW91_03940.
2. 1-(5-Phospho-D-ribosyl)-ATP <=> Phosphoribosyl-AMP. 1-(5-Phospho-D-ribosyl)-ATP + H2O <=> Phosphoribosyl-AMP + Diphosphate (R04035, EC 3.6.1.31). Catalysed by phosphoribosyl-AMP cyclohydrolase / phosphoribosyl-ATP pyrophosphohydrolase: CEW91_03905.
3. Phosphoribosyl-AMP <=> 5-(5-Phospho-D-ribosylaminoformimino)-1-(5-phosphoribosyl)-imidazole-4-carboxamide. Phosphoribosyl-AMP + H2O <=> 5-(5-Phospho-D-ribosylaminoformimino)-1-(5-phosphoribosyl)-imidazole-4-carboxamide (R04037, EC 3.5.4.19). Catalysed by phosphoribosyl-AMP cyclohydrolase / phosphoribosyl-ATP pyrophosphohydrolase: CEW91_03905.
4. 5-(5-Phospho-D-ribosylaminoformimino)-1-(5-phosphoribosyl)-imidazole-4-carboxamide <=> N-(5'-Phospho-D-1'-ribulosylformimino)-5-amino-1-(5''-phospho-D-ribosyl)-4-imidazolecarboxamide (R04640, EC 5.3.1.16). Catalysed by phosphoribosylformimino-5-aminoimidazole carboxamide ribotide isomerase: hisA (CEW91_03915).
5. N-(5'-Phospho-D-1'-ribulosylformimino)-5-amino-1-(5''-phospho-D-ribosyl)-4-imidazolecarboxamide <=> D-erythro-1-(Imidazol-4-yl)glycerol 3-phosphate. N-(5'-Phospho-D-1'-ribulosylformimino)-5-amino-1-(5''-phospho-D-ribosyl)-4-imidazolecarboxamide + L-Glutamine <=> D-erythro-1-(Imidazol-4-yl)glycerol 3-phosphate + 1-(5'-Phosphoribosyl)-5-amino-4-imidazolecarboxamide + L-Glutamate (R04558, EC 4.3.2.10). Catalysed by imidazole glycerol-phosphate synthase subunit HisF: CEW91_03910; imidazole glycerol-phosphate synthase subunit HisH: hisH (CEW91_03920).
6. D-erythro-1-(Imidazol-4-yl)glycerol 3-phosphate <=> 3-(Imidazol-4-yl)-2-oxopropyl phosphate. D-erythro-1-(Imidazol-4-yl)glycerol 3-phosphate <=> 3-(Imidazol-4-yl)-2-oxopropyl phosphate + H2O (R03457, EC 4.2.1.19). Catalysed by imidazoleglycerol-phosphate dehydratase / histidinol-phosphatase: CEW91_03925.
7. 3-(Imidazol-4-yl)-2-oxopropyl phosphate <=> L-Histidinol phosphate. L-Histidinol phosphate + 2-Oxoglutarate <=> 3-(Imidazol-4-yl)-2-oxopropyl phosphate + L-Glutamate (R03243, EC 2.6.1.9). Catalysed by histidinol-phosphate aminotransferase: CEW91_03930, CEW91_05930.
8. L-Histidinol phosphate <=> L-Histidinol. L-Histidinol phosphate + H2O <=> L-Histidinol + Orthophosphate (R03013, EC 3.1.3.15). Catalysed by imidazoleglycerol-phosphate dehydratase / histidinol-phosphatase: CEW91_03925.
9. L-Histidinol <=> L-Histidinal. Reaction R03012. No gene is listed for this step.
10. L-Histidinal <=> L-Histidine. Reaction R01163. No gene is listed for this step.

## C5 isoprenoid biosynthesis, non-mevalonate pathway (module M00096, partly present)
1. D-Glyceraldehyde 3-phosphate + Pyruvate <=> 1-Deoxy-D-xylulose 5-phosphate. Pyruvate + D-Glyceraldehyde 3-phosphate <=> 1-Deoxy-D-xylulose 5-phosphate + CO2 (R05636, EC 2.2.1.7). Catalysed by 1-deoxy-D-xylulose-5-phosphate synthase: CEW91_02465.
2. 1-Deoxy-D-xylulose 5-phosphate <=> 2-C-Methyl-D-erythritol 4-phosphate. 2-C-Methyl-D-erythritol 4-phosphate + NADP+ <=> 1-Deoxy-D-xylulose 5-phosphate + NADPH + H+ (R05688, EC 1.1.1.267). Catalysed by 1-deoxy-D-xylulose-5-phosphate reductoisomerase: CEW91_07535.
3. 2-C-Methyl-D-erythritol 4-phosphate <=> 4-(Cytidine 5'-diphospho)-2-C-methyl-D-erythritol. 2-C-Methyl-D-erythritol 4-phosphate + CTP <=> 4-(Cytidine 5'-diphospho)-2-C-methyl-D-erythritol + Diphosphate (R05633, EC 2.7.7.60). Catalysed by 2-C-methyl-D-erythritol 4-phosphate cytidylyltransferase: CEW91_07220.
4. 4-(Cytidine 5'-diphospho)-2-C-methyl-D-erythritol <=> 2-Phospho-4-(cytidine 5'-diphospho)-2-C-methyl-D-erythritol. 4-(Cytidine 5'-diphospho)-2-C-methyl-D-erythritol + ATP <=> 2-Phospho-4-(cytidine 5'-diphospho)-2-C-methyl-D-erythritol + ADP (R05634, EC 2.7.1.148). Catalysed by 4-diphosphocytidyl-2-C-methyl-D-erythritol kinase: CEW91_07980.
5. 2-Phospho-4-(cytidine 5'-diphospho)-2-C-methyl-D-erythritol <=> 2-C-Methyl-D-erythritol 2,4-cyclodiphosphate. 2-Phospho-4-(cytidine 5'-diphospho)-2-C-methyl-D-erythritol <=> 2-C-Methyl-D-erythritol 2,4-cyclodiphosphate + CMP (R05637, EC 4.6.1.12). Catalysed by 2-C-methyl-D-erythritol 2,4-cyclodiphosphate synthase: CEW91_07215.
6. 2-C-Methyl-D-erythritol 2,4-cyclodiphosphate <=> 1-Hydroxy-2-methyl-2-butenyl 4-diphosphate. 2-C-Methyl-D-erythritol 2,4-cyclodiphosphate + 2 Reduced ferredoxin <=> 1-Hydroxy-2-methyl-2-butenyl 4-diphosphate + H2O + 2 Oxidized ferredoxin (R08689, EC 1.17.7.1). Catalysed by (E)-4-hydroxy-3-methylbut-2-enyl-diphosphate synthase: CEW91_02870. Alternatively: 1-Hydroxy-2-methyl-2-butenyl 4-diphosphate + H2O + Oxidized flavodoxin <=> 2-C-Methyl-D-erythritol 2,4-cyclodiphosphate + Reduced flavodoxin (R10859, EC 1.17.7.3). Catalysed by (E)-4-hydroxy-3-methylbut-2-enyl-diphosphate synthase: CEW91_02870.
7. 1-Hydroxy-2-methyl-2-butenyl 4-diphosphate <=> Isopentenyl diphosphate. 1-Hydroxy-2-methyl-2-butenyl 4-diphosphate + 2 Reduced ferredoxin + 2 H+ <=> Isopentenyl diphosphate + 2 Oxidized ferredoxin + H2O (R05884, EC 1.17.7.4). Catalysed by 4-hydroxy-3-methylbut-2-en-1-yl diphosphate reductase: CEW91_09030.
8. Isopentenyl diphosphate <=> Dimethylallyl diphosphate. Reaction R01123. No gene is listed for this step.

## Lysine biosynthesis, DAP aminotransferase pathway, aspartate => lysine (module M00527, partly present)
1. L-Aspartate <=> 4-Phospho-L-aspartate. ATP + L-Aspartate <=> ADP + 4-Phospho-L-aspartate (R00480, EC 2.7.2.4). Catalysed by aspartate kinase: CEW91_05565; bifunctional aspartokinase / homoserine dehydrogenase 2: CEW91_00735.
2. 4-Phospho-L-aspartate <=> L-Aspartate 4-semialdehyde. L-Aspartate 4-semialdehyde + Orthophosphate + NADP+ <=> 4-Phospho-L-aspartate + NADPH + H+ (R02291, EC 1.2.1.11). Catalysed by aspartate-semialdehyde dehydrogenase: CEW91_08490.
3. L-Aspartate 4-semialdehyde <=> (2S,4S)-4-Hydroxy-2,3,4,5-tetrahydrodipicolinate. L-Aspartate 4-semialdehyde + Pyruvate <=> (2S,4S)-4-Hydroxy-2,3,4,5-tetrahydrodipicolinate + H2O (R10147, EC 4.3.3.7). Catalysed by 4-hydroxy-tetrahydrodipicolinate synthase: CEW91_05470.
4. (2S,4S)-4-Hydroxy-2,3,4,5-tetrahydrodipicolinate <=> 2,3,4,5-Tetrahydrodipicolinate. 2,3,4,5-Tetrahydrodipicolinate + NAD+ + H2O <=> (2S,4S)-4-Hydroxy-2,3,4,5-tetrahydrodipicolinate + NADH + H+ (R04198, EC 1.17.1.8). Catalysed by 4-hydroxy-tetrahydrodipicolinate reductase: CEW91_08285. Alternatively: 2,3,4,5-Tetrahydrodipicolinate + NADP+ + H2O <=> (2S,4S)-4-Hydroxy-2,3,4,5-tetrahydrodipicolinate + NADPH + H+ (R04199, EC 1.17.1.8). Catalysed by 4-hydroxy-tetrahydrodipicolinate reductase: CEW91_08285.
5. 2,3,4,5-Tetrahydrodipicolinate <=> LL-2,6-Diaminoheptanedioate. Reaction R07613. No gene is listed for this step.
6. LL-2,6-Diaminoheptanedioate <=> meso-2,6-Diaminoheptanedioate (R02735, EC 5.1.1.7). Catalysed by diaminopimelate epimerase: CEW91_00335.
7. meso-2,6-Diaminoheptanedioate <=> L-Lysine. meso-2,6-Diaminoheptanedioate <=> L-Lysine + CO2 (R00451, EC 4.1.1.20). Catalysed by diaminopimelate decarboxylase: lysA (CEW91_00330).

## Pantothenate biosynthesis, valine/L-aspartate => pantothenate (module M00119, partly present)
1. L-Valine <=> 3-Methyl-2-oxobutanoic acid. L-Valine + 2-Oxoglutarate <=> 3-Methyl-2-oxobutanoic acid + L-Glutamate (R01214, EC 2.6.1.42). Catalysed by branched-chain amino acid aminotransferase: CEW91_04945.
2. 3-Methyl-2-oxobutanoic acid <=> 2-Dehydropantoate. 5,10-Methylenetetrahydrofolate + 3-Methyl-2-oxobutanoic acid + H2O <=> Tetrahydrofolate + 2-Dehydropantoate (R01226, EC 2.1.2.11). Catalysed by 3-methyl-2-oxobutanoate hydroxymethyltransferase: panB (CEW91_01855).
3. 2-Dehydropantoate <=> (R)-Pantoate. (R)-Pantoate + NADP+ <=> 2-Dehydropantoate + NADPH + H+ (R02472, EC 1.1.1.169). Catalysed by 2-dehydropantoate 2-reductase: CEW91_03775.
4. New starting compound: L-Aspartate <=> beta-Alanine. L-Aspartate <=> beta-Alanine + CO2 (R00489, EC 4.1.1.11). Catalysed by aspartate 1-decarboxylase: CEW91_01845.
5. (R)-Pantoate + beta-Alanine <=> Pantothenate. ATP + (R)-Pantoate + beta-Alanine <=> AMP + Diphosphate + Pantothenate (R02473, EC 6.3.2.1). Catalysed by pantoate--beta-alanine ligase: CEW91_01850.

## Ornithine-ammonia cycle (module M00978, partly present)
1. Ammonia <=> L-Glutamine. ATP + L-Glutamate + Ammonia <=> ADP + Orthophosphate + L-Glutamine (R00253, EC 6.3.1.2). Catalysed by glutamine synthetase: glnA (CEW91_00875).
2. L-Glutamine <=> Carbamoyl phosphate. 2 ATP + L-Glutamine + HCO3- + H2O <=> 2 ADP + Orthophosphate + L-Glutamate + Carbamoyl phosphate (R00575, EC 6.3.5.5). Catalysed by carbamoyl-phosphate synthase large subunit: carB (CEW91_08275); carbamoyl-phosphate synthase small subunit: CEW91_08280.
3. Carbamoyl phosphate <=> L-Citrulline. Carbamoyl phosphate + L-Ornithine <=> Orthophosphate + L-Citrulline (R01398, EC 2.1.3.3). Catalysed by ornithine carbamoyltransferase: CEW91_09625.
4. L-Citrulline <=> N-(L-Arginino)succinate. ATP + L-Citrulline + L-Aspartate <=> AMP + Diphosphate + N-(L-Arginino)succinate (R01954, EC 6.3.4.5). Catalysed by argininosuccinate synthase: CEW91_09620.
5. N-(L-Arginino)succinate <=> L-Arginine. N-(L-Arginino)succinate <=> Fumarate + L-Arginine (R01086, EC 4.3.2.1). Catalysed by argininosuccinate lyase / amino-acid N-acetyltransferase: argH (CEW91_09615).
6. L-Arginine <=> CO2 + Ammonia. Reaction R13308. No gene is listed for this step.

## Threonine biosynthesis, aspartate => homoserine => threonine (module M00018, partly present)
1. L-Aspartate <=> 4-Phospho-L-aspartate. Reaction R00480 (CEW91_05565, CEW91_00735), as in step 1 of module M00527.
2. 4-Phospho-L-aspartate <=> L-Aspartate 4-semialdehyde. Reaction R02291 (CEW91_08490), as in step 2 of module M00527.
3. L-Aspartate 4-semialdehyde <=> L-Homoserine. L-Homoserine + NAD+ <=> L-Aspartate 4-semialdehyde + NADH + H+ (R01773, EC 1.1.1.3). Catalysed by bifunctional aspartokinase / homoserine dehydrogenase 2: CEW91_00735. Alternatively: L-Homoserine + NADP+ <=> L-Aspartate 4-semialdehyde + NADPH + H+ (R01775, EC 1.1.1.3). Catalysed by bifunctional aspartokinase / homoserine dehydrogenase 2: CEW91_00735.
4. L-Homoserine <=> O-Phospho-L-homoserine. Reaction R01771. No gene is listed for this step.
5. O-Phospho-L-homoserine <=> L-Threonine. Reaction R01466. No gene is listed for this step.

## Phenylalanine biosynthesis, chorismate => phenylpyruvate => phenylalanine (module M00024, partly present)
1. Chorismate <=> Prephenate (R01715, EC 5.4.99.5). Catalysed by chorismate mutase / prephenate dehydrogenase: CEW91_04450.
2. Prephenate <=> Phenylpyruvate. Prephenate <=> Phenylpyruvate + H2O + CO2 (R01373, EC 4.2.1.51). Catalysed by prephenate dehydratase: CEW91_12075.
3. Phenylpyruvate <=> L-Phenylalanine. L-Phenylalanine + 2-Oxoglutarate <=> Phenylpyruvate + L-Glutamate (R00694, EC 2.6.1.1, 2.6.1.9). Catalysed by aspartate aminotransferase: CEW91_04095; histidinol-phosphate aminotransferase: CEW91_03930, CEW91_05930.

## C10-C20 isoprenoid biosynthesis, bacteria (module M00364, partly present)
1. Dimethylallyl diphosphate + Isopentenyl diphosphate <=> Geranyl diphosphate. Dimethylallyl diphosphate + Isopentenyl diphosphate <=> Diphosphate + Geranyl diphosphate (R01658, EC 2.5.1.1). Catalysed by farnesyl diphosphate synthase: CEW91_02470.
2. Geranyl diphosphate + Isopentenyl diphosphate <=> trans,trans-Farnesyl diphosphate. Geranyl diphosphate + Isopentenyl diphosphate <=> Diphosphate + trans,trans-Farnesyl diphosphate (R02003, EC 2.5.1.10). Catalysed by farnesyl diphosphate synthase: CEW91_02470.
3. trans,trans-Farnesyl diphosphate + Isopentenyl diphosphate <=> Geranylgeranyl diphosphate. Reaction R02061. No gene is listed for this step.

## Further reactions
3-Oxo-OPC8-CoA <=> OPC6-CoA. OPC6-CoA + Acetyl-CoA <=> CoA + 3-Oxo-OPC8-CoA (R07891, EC 2.3.1.16). Catalysed by acetyl-CoA acyltransferase: CEW91_08345, CEW91_12230.
3-Oxo-OPC6-CoA <=> OPC4-CoA. OPC4-CoA + Acetyl-CoA <=> CoA + 3-Oxo-OPC6-CoA (R07895, EC 2.3.1.16). Catalysed by acetyl-CoA acyltransferase: CEW91_08345, CEW91_12230.
3-Oxo-OPC4-CoA <=> (+)-7-Isojasmonic acid CoA. (+)-7-Isojasmonic acid CoA + Acetyl-CoA <=> CoA + 3-Oxo-OPC4-CoA (R07899, EC 2.3.1.16). Catalysed by acetyl-CoA acyltransferase: CEW91_08345, CEW91_12230.
Acetyl-CoA <=> Acetoacetyl-CoA. 2 Acetyl-CoA <=> CoA + Acetoacetyl-CoA (R00238, EC 2.3.1.16, 2.3.1.9). Catalysed by acetyl-CoA C-acetyltransferase: CEW91_07705; acetyl-CoA acyltransferase: CEW91_08345, CEW91_12230.
trans-Anhydromevalonate 5-phosphate <=> Isopentenyl phosphate. trans-Anhydromevalonate 5-phosphate <=> Isopentenyl phosphate + CO2 (R12895, EC 4.1.1.126). Catalysed by flavin prenyltransferase: CEW91_01825.
Pyruvate <=> (S)-2-Acetolactate. (S)-2-Acetolactate + CO2 <=> 2 Pyruvate (R00226, EC 2.2.1.6). Catalysed by acetolactate synthase I/II/III large subunit: CEW91_00170.
2-Oxobutanoate <=> (S)-2-Aceto-2-hydroxybutanoate. Pyruvate + 2-Oxobutanoate <=> (S)-2-Aceto-2-hydroxybutanoate + CO2 (R08648, EC 2.2.1.6). Catalysed by acetolactate synthase I/II/III large subunit: CEW91_00170.
(S)-3-Methyl-2-oxopentanoic acid <=> L-Isoleucine. L-Isoleucine + 2-Oxoglutarate <=> (S)-3-Methyl-2-oxopentanoic acid + L-Glutamate (R02199, EC 2.6.1.42). Catalysed by branched-chain amino acid aminotransferase: CEW91_04945.
2-Phosphoglycolate <=> Glycolate. 2-Phosphoglycolate + H2O <=> Glycolate + Orthophosphate (R01334, EC 3.1.3.18). Catalysed by phosphoglycolate phosphatase: CEW91_05985.
Hydrogen peroxide <=> Oxygen. 2 Hydrogen peroxide <=> Oxygen + 2 H2O (R00009, EC 1.11.1.6). Catalysed by catalase: CEW91_02780.
Glycine <=> L-Serine. 5,10-Methylenetetrahydrofolate + Glycine + H2O <=> Tetrahydrofolate + L-Serine (R00945, EC 2.1.2.1). Catalysed by glycine hydroxymethyltransferase: glyA (CEW91_03755).
Hydroxypyruvate <=> D-Glycerate. D-Glycerate + NAD+ <=> Hydroxypyruvate + NADH + H+ (R01388, EC 1.1.1.29). Catalysed by glycerate dehydrogenase: CEW91_04895.
Glycine <=> Ammonia. Glycine + Tetrahydrofolate + NAD+ <=> 5,10-Methylenetetrahydrofolate + Ammonia + CO2 + NADH + H+ (R01221, EC 1.4.1.27). Catalysed by glycine cleavage system P protein (glycine dehydrogenase): CEW91_02695; dihydrolipoyl dehydrogenase: lpdA (CEW91_10295); glycine cleavage system T protein (aminomethyltransferase): gcvT (CEW91_02685); glycine cleavage system H protein: gcvH (CEW91_02690).
Demethylmenaquinol <=> Menaquinol. Demethylmenaquinol + S-Adenosyl-L-methionine <=> Menaquinol + S-Adenosyl-L-homocysteine (R09736, EC 2.1.1.163). Catalysed by demethylmenaquinone methyltransferase / 2-methoxy-6-polyprenyl-1,4-benzoquinol methylase: CEW91_01215.
Uroporphyrinogen III <=> Precorrin 2. 2 S-Adenosyl-L-methionine + Uroporphyrinogen III <=> 2 S-Adenosyl-L-homocysteine + Precorrin 2 (R03194, EC 2.1.1.107). Catalysed by uroporphyrinogen III methyltransferase / synthase: CEW91_00320.
Anthraniloyl-CoA <=> 2-Methylquinolin-4-ol. Anthraniloyl-CoA + 2 Malonyl-CoA <=> 2-Methylquinolin-4-ol + 3 CO2 + 3 CoA (R12049, EC 2.3.1.-). Catalysed by acyl carrier protein: CEW91_06025.
Indoleglycerol phosphate <=> Indole. Indoleglycerol phosphate <=> Indole + D-Glyceraldehyde 3-phosphate (R02340, EC 4.2.1.20). Catalysed by tryptophan synthase alpha chain: CEW91_04265; tryptophan synthase beta chain: trpB.
L-Methionine <=> S-Adenosyl-L-methionine. Orthophosphate + Diphosphate + S-Adenosyl-L-methionine <=> ATP + L-Methionine + H2O (R00177, EC 2.5.1.6). Catalysed by S-adenosylmethionine synthetase: metK (CEW91_02140).
L-Arogenate <=> L-Phenylalanine. L-Arogenate <=> L-Phenylalanine + H2O + CO2 (R00691, EC 4.2.1.51). Catalysed by prephenate dehydratase: CEW91_12075.
L-Glutamate + L-Cysteine => gamma-L-Glutamyl-L-cysteine. ATP + L-Glutamate + L-Cysteine <=> ADP + Orthophosphate + gamma-L-Glutamyl-L-cysteine (R00894, EC 6.3.2.2). Catalysed by glutamate---cysteine ligase: CEW91_04400.
trans,trans-Farnesyl diphosphate <=> di-trans,poly-cis-Undecaprenyl diphosphate. trans,trans-Farnesyl diphosphate + 8 Isopentenyl diphosphate <=> di-trans,poly-cis-Undecaprenyl diphosphate + 8 Diphosphate (R06447, EC 2.5.1.31). Catalysed by undecaprenyl diphosphate synthase: CEW91_07545.
trans,trans-Farnesyl diphosphate <=> all-trans-Octaprenyl diphosphate. trans,trans-Farnesyl diphosphate + 5 Isopentenyl diphosphate <=> all-trans-Octaprenyl diphosphate + 5 Diphosphate (R09248, EC 2.5.1.90). Catalysed by octaprenyl-diphosphate synthase: CEW91_10230.
Acyl-carrier protein + Malonyl-CoA <=> Malonyl-[acyl-carrier protein]. Malonyl-CoA + Acyl-carrier protein <=> CoA + Malonyl-[acyl-carrier protein] (R01626, EC 2.3.1.39). Catalysed by [acyl-carrier-protein] S-malonyltransferase: fabD (CEW91_06015).
Acetyl-CoA <=> Malonyl-CoA. ATP + Acetyl-CoA + HCO3- <=> ADP + Orthophosphate + Malonyl-CoA (R00742, EC 6.4.1.2). Catalysed by acetyl-CoA carboxylase, biotin carboxylase subunit: accC (CEW91_01675); acetyl-CoA carboxylase carboxyl transferase subunit alpha: accA (CEW91_04625); acetyl-CoA carboxylase carboxyl transferase subunit beta: CEW91_08475; acetyl-CoA carboxylase biotin carboxyl carrier protein: accB (CEW91_01680).
Acetaldehyde <=> Acetate. Acetaldehyde + NAD+ + H2O <=> Acetate + NADH + H+ (R00710, EC 1.2.1.3). Catalysed by aldehyde dehydrogenase (NAD+): CEW91_03065.
Acetate <=> Acetyl-CoA. ATP + Acetate + CoA <=> AMP + Diphosphate + Acetyl-CoA (R00235, EC 6.2.1.1). Catalysed by acetyl-CoA synthetase: acs (CEW91_02995).
Propanoyl-CoA + Acetyl-CoA <=> 2-Methylacetoacetyl-CoA. Propanoyl-CoA + Acetyl-CoA <=> CoA + 2-Methylacetoacetyl-CoA (R00927, EC 2.3.1.16). Catalysed by acetyl-CoA acyltransferase: CEW91_08345, CEW91_12230.
Malonyl-CoA <=> Dodecanoyl-[acyl-carrier protein]. Malonyl-CoA + Acetyl-CoA <=> Dodecanoyl-[acyl-carrier protein] (R11671). Catalysed by 3-oxoacyl-[acyl-carrier protein] reductase: CEW91_04870, fabG (CEW91_06020), fabG (CEW91_07675); [acyl-carrier-protein] S-malonyltransferase: fabD.
L-Aspartate <=> Oxaloacetate. L-Aspartate + 2-Oxoglutarate <=> Oxaloacetate + L-Glutamate (R00355, EC 2.6.1.1). Catalysed by aspartate aminotransferase: CEW91_04095.
